Cell Wall/Membrane/Envelope Metabolism in an organism or community that the file does not name
Subsystem of SRR9220787.asm1 (Gibbons-Lab/2021_microbiome_course_data), a genome-scale metabolic model of an organism or community that the file does not name. It holds 3 reactions and 3 genes.
The model file names no subsystems; reactions are grouped by the subsystem or pathway that their identifiers have in BiGG, VMH, KEGG or MetaCyc, so a group may be only a fragment of its pathway.

1. Myo-inositol 1-phosphatase (MI1PP_1)
   H2O + 1D-myo-Inositol 1-phosphate => Myo-Inositol + Phosphate  (cytosol)
   Genes: k141_142_257

2. UDP-N-acetylglucosamine diphosphorylase (UAGDP_1)
   N-Acetyl-D-glucosamine 1-phosphate + UTP + H+ => Diphosphate + UDP-N-acetyl-D-glucosamine  (cytosol)
   Genes: k141_76_69

3. UDP-N-acetylglucosamine 1-carboxyvinyltransferase (UAGCVT_1)
   Phosphoenolpyruvate + UDP-N-acetyl-D-glucosamine => Phosphate + UDP-N-acetyl-3-O-(1-carboxyvinyl)-D-glucosamine  (cytosol)
   Genes: k141_86_216

Genes: k141_142_257, k141_86_216, k141_76_69